One subsystem of AGORA 1.03 Dorea formicigenerans ATCC 27755, a genome-scale metabolic model of Dorea formicigenerans ATCC 27755: 3 reactions and 2 genes.

1. Aminobutyraldehyde Dehydrogenase, EC 1.2.1.-, 1.2.1.19, 1.2.1.3
   4-Aminobutanal + H2O + NAD+ -> 4-Aminobutanoate + 2 H+ + NADH  (cytosol)
   Genes: g.1356.peg.2897 or g.1356.peg.793

2. 4-Aminobutyraldehyde:nad[c]+ oxidoreductase
   4-Aminobutanal + H2O + NADP+ <-> 4-Aminobutanoate + 2 H+ + NADPH  (cytosol)
   Genes: g.1356.peg.2897

3. Beta-Aminopropion Aldehyde:NAD+ Oxidoreductase
   beta-Aminopropion aldehyde + H2O + NAD+ -> beta-alanine + 2 H+ + NADH  (cytosol)
   Genes: g.1356.peg.2897

Genes: g.1356.peg.2897, g.1356.peg.793

Subsystem: beta-Alanine metabolism